# Folate biosynthesis - Streptomyces sp. RPA4-2
KEGG pathway srpz00790
Organism: Streptomyces sp. RPA4-2 (Prokaryotes > Bacteria > Actinomycetota > Streptomyces)
The steps and any description are KEGG's general ones. This genome's genes are matched to them by orthology.
Class: Metabolism > Metabolism of cofactors and vitamins

Tetrahydrofolate biosynthesis, GTP => THF (module M00126, partly present)
1) GTP => Formamidopyrimidine nucleoside triphosphate. GTP + H2O <=> Formamidopyrimidine nucleoside triphosphate (R00428, EC 3.5.4.16). Catalysed by GTP cyclohydrolase IA: folE (HEP85_22700).
2) Formamidopyrimidine nucleoside triphosphate => 2,5-Diaminopyrimidine nucleoside triphosphate. Formamidopyrimidine nucleoside triphosphate + H2O <=> 2,5-Diaminopyrimidine nucleoside triphosphate + Formate (R05046, EC 3.5.4.16). Catalysed by GTP cyclohydrolase IA: folE.
3) 2,5-Diaminopyrimidine nucleoside triphosphate <=> 2,5-Diamino-6-(5'-triphosphoryl-3',4'-trihydroxy-2'-oxopentyl)-amino-4-oxopyrimidine (R05048, EC 3.5.4.16). Catalysed by GTP cyclohydrolase IA: folE.
4) 2,5-Diamino-6-(5'-triphosphoryl-3',4'-trihydroxy-2'-oxopentyl)-amino-4-oxopyrimidine => 7,8-Dihydroneopterin 3'-triphosphate. 7,8-Dihydroneopterin 3'-triphosphate + H2O <=> 2,5-Diamino-6-(5'-triphosphoryl-3',4'-trihydroxy-2'-oxopentyl)-amino-4-oxopyrimidine (R04639, EC 3.5.4.16). Catalysed by GTP cyclohydrolase IA: folE.
5) 7,8-Dihydroneopterin 3'-triphosphate => Dihydroneopterin phosphate. Reaction R04638. No gene is listed for this step.
6) Dihydroneopterin phosphate => 7,8-Dihydroneopterin. Reaction R04621. No gene is listed for this step.
- Alternative to steps 5-6: 7,8-Dihydroneopterin 3'-triphosphate => 7,8-Dihydroneopterin. 7,8-Dihydroneopterin 3'-triphosphate + 3 H2O <=> 7,8-Dihydroneopterin + 3 Orthophosphate (R04620, EC 3.1.3.1). Catalysed by alkaline phosphatase: HEP85_25280; alkaline phosphatase D: family.
7) 7,8-Dihydroneopterin => 6-(Hydroxymethyl)-7,8-dihydropterin. 7,8-Dihydroneopterin <=> Glycolaldehyde + 6-(Hydroxymethyl)-7,8-dihydropterin (R03504, EC 4.1.2.25). Catalysed by 7,8-dihydroneopterin aldolase/epimerase/oxygenase: folB (HEP85_22715).
8) 6-(Hydroxymethyl)-7,8-dihydropterin => 6-Hydroxymethyl-7,8-dihydropterin diphosphate. ATP + 6-(Hydroxymethyl)-7,8-dihydropterin <=> AMP + 6-Hydroxymethyl-7,8-dihydropterin diphosphate (R03503, EC 2.7.6.3). Catalysed by 2-amino-4-hydroxy-6-hydroxymethyldihydropteridine diphosphokinase: folK (HEP85_22710).
9) From the product of step 7: 6-(Hydroxymethyl)-7,8-dihydropterin => Dihydropteroate. 6-(Hydroxymethyl)-7,8-dihydropterin + 4-Aminobenzoate <=> Dihydropteroate + H2O (R03066, EC 2.5.1.15). Catalysed by dihydropteroate synthase: folP (HEP85_22725), folP (HEP85_26170).
10) From the product of step 8: 6-Hydroxymethyl-7,8-dihydropterin diphosphate => Dihydropteroate. 6-Hydroxymethyl-7,8-dihydropterin diphosphate + 4-Aminobenzoate <=> Diphosphate + Dihydropteroate (R03067, EC 2.5.1.15). Catalysed by dihydropteroate synthase: folP.
11) Dihydropteroate => Dihydrofolate. ATP + Dihydropteroate + L-Glutamate <=> ADP + Orthophosphate + Dihydrofolate (R02237, EC 6.3.2.12, 6.3.2.17). Catalysed by dihydrofolate synthase / folylpolyglutamate synthase: HEP85_14445.
12) Dihydrofolate <=> Tetrahydrofolate. Reaction R00936 or R00939. No gene is listed for this step.

Molybdenum cofactor biosynthesis, GTP => molybdenum cofactor (module M00880, partly present)
1) GTP => (8S)-3',8-Cyclo-7,8-dihydroguanosine 5'-triphosphate. GTP + S-Adenosyl-L-methionine + Reduced acceptor <=> (8S)-3',8-Cyclo-7,8-dihydroguanosine 5'-triphosphate + 5'-Deoxyadenosine + L-Methionine + Acceptor (R09394, EC 4.1.99.22). Catalysed by GTP 3',8-cyclase: moaA (HEP85_10060).
2) (8S)-3',8-Cyclo-7,8-dihydroguanosine 5'-triphosphate => Precursor Z. (8S)-3',8-Cyclo-7,8-dihydroguanosine 5'-triphosphate + H2O <=> Precursor Z + Diphosphate (R11372, EC 4.6.1.17). Catalysed by cyclic pyranopterin monophosphate synthase: moaC (HEP85_17695).
3) Precursor Z => Molybdopterin. Precursor Z + 2 Thiocarboxy-[sulfur-carrier protein] <=> Molybdopterin + 2 Sulfur-carrier protein (R09395, EC 2.8.1.12). Catalysed by molybdopterin synthase catalytic subunit: HEP85_26495.
4) Molybdopterin => Adenylated molybdopterin. Reaction R09726. No gene is listed for this step.
5) Adenylated molybdopterin => Molybdoenzyme molybdenum cofactor. Adenylated molybdopterin + Molybdate <=> Molybdoenzyme molybdenum cofactor + AMP + H2O (R09735, EC 2.10.1.1). Catalysed by molybdopterin molybdotransferase: glp (HEP85_17700), HEP85_21370.

Further reactions
- GTP => 2,5-Diamino-6-(5-phospho-D-ribosylamino)pyrimidin-4(3H)-one. GTP + 4 H2O <=> Formate + 2,5-Diamino-6-(5-phospho-D-ribosylamino)pyrimidin-4(3H)-one + 2 Orthophosphate (R00425, EC 3.5.4.25). Catalysed by GTP cyclohydrolase II: ribA (HEP85_19615), ribA (HEP85_32650); 3,4-dihydroxy 2-butanone 4-phosphate synthase / GTP cyclohydrolase II: HEP85_07960.
- 7,8-Dihydroneopterin => 7,8-Dihydroxanthopterin. 7,8-Dihydroneopterin + Oxygen <=> 7,8-Dihydroxanthopterin + Formate + Glycolaldehyde (R11037, EC 1.13.11.81). Catalysed by 7,8-dihydroneopterin aldolase/epimerase/oxygenase: folB.
- 7,8-Dihydroneopterin <=> 7,8-Dihydromonapterin (R11073, EC 5.1.99.8). Catalysed by 7,8-dihydroneopterin aldolase/epimerase/oxygenase: folB.
- Tetrahydrofolate <=> THF-L-glutamate. ATP + Tetrahydrofolate + L-Glutamate <=> ADP + Orthophosphate + THF-L-glutamate (R00942, EC 6.3.2.17). Catalysed by dihydrofolate synthase / folylpolyglutamate synthase: HEP85_14445.
- 4a-Hydroxytetrahydrobiopterin => Dihydrobiopterin. 4a-Hydroxytetrahydrobiopterin <=> Dihydrobiopterin + H2O (R04734, EC 4.2.1.96). Catalysed by 4a-hydroxytetrahydrobiopterin dehydratase: HEP85_32070.
- Chorismate => 4-Amino-4-deoxychorismate. Chorismate + L-Glutamine <=> 4-Amino-4-deoxychorismate + L-Glutamate (R01716, EC 2.6.1.85). Catalysed by para-aminobenzoate synthetase component II: HEP85_21030; para-aminobenzoate synthetase component I: HEP85_08455.
- THF-polyglutamate <=> THF-polyglutamate. ATP + THF-polyglutamate(n) + L-Glutamate <=> ADP + Orthophosphate + THF-polyglutamate(n+1) (R04241, EC 6.3.2.17). Catalysed by dihydrofolate synthase / folylpolyglutamate synthase: HEP85_14445.

Other genes on the map
- HEP85_02595: alkaline phosphatase
- [EC:3.1.3.1]
- HEP85_07145: alkaline phosphatase
- HEP85_11600: alkaline phosphatase
- HEP85_14255: alkaline phosphatase
